A KEGG organism pathway
Organism: Seriola lalandi dorsalis (Yellowtail amberjack) (Eukaryotes > Animals > Fishes > other Teleostei)
Genes are placed on KEGG's reference pathway by orthology. The organism may not use every step.

Reaction sequence 1:
Step 1: Glycine => 5-Aminolevulinate. Succinyl-CoA + Glycine <=> 5-Aminolevulinate + CoA + CO2 (R00830, EC 2.3.1.37). Catalysed by 5-aminolevulinate synthase: alas1 (111670196), alas2 (111670752), 111672180.
Step 2: 5-Aminolevulinate => Porphobilinogen. 2 5-Aminolevulinate <=> Porphobilinogen + 2 H2O (R00036, EC 4.2.1.24). Catalysed by porphobilinogen synthase: alad (111650110).
Step 3: Porphobilinogen => Hydroxymethylbilane. 4 Porphobilinogen + H2O <=> Hydroxymethylbilane + 4 Ammonia (R00084, EC 2.5.1.61). Catalysed by hydroxymethylbilane synthase: hmbs (111671346).
Step 4: Hydroxymethylbilane => Uroporphyrinogen III. Hydroxymethylbilane <=> Uroporphyrinogen III + H2O (R03165, EC 4.2.1.75). Catalysed by uroporphyrinogen-III synthase: uros (111655233), 111667826.
Step 5: Uroporphyrinogen III => Coproporphyrinogen III. Uroporphyrinogen III <=> Coproporphyrinogen III + 4 CO2 (R03197, EC 4.1.1.37). Catalysed by uroporphyrinogen decarboxylase: urod (111653458).
Step 6: Coproporphyrinogen III => Protoporphyrinogen IX. Coproporphyrinogen III + Oxygen <=> Protoporphyrinogen IX + 2 CO2 + 2 H2O (R03220, EC 1.3.3.3). Catalysed by coproporphyrinogen III oxidase: cpox (111650167).
Step 7: Protoporphyrinogen IX => Protoporphyrin. Protoporphyrinogen IX + 3 Oxygen <=> Protoporphyrin + 3 Hydrogen peroxide (R03222, EC 1.3.3.4). Catalysed by protoporphyrinogen/coproporphyrinogen III oxidase: ppox (111664169).
Step 8: Protoporphyrin => Heme. Protoporphyrin + Fe2+ <=> Heme + 2 H+ (R00310, EC 4.98.1.1). Catalysed by protoporphyrin/coproporphyrin ferrochelatase: fech (111659626).

Reaction sequence 2:
Step 1: L-Tryptophan => L-Formylkynurenine. L-Tryptophan + Oxygen <=> L-Formylkynurenine (R00678, EC 1.13.11.11, 1.13.11.52). Catalysed by tryptophan 2,3-dioxygenase: tdo2a (111648247); indoleamine 2,3-dioxygenase: 111649548, 111663420, ido1 (111663848).
Step 2: L-Formylkynurenine => L-Kynurenine. L-Formylkynurenine + H2O <=> Formate + L-Kynurenine (R01959, EC 3.5.1.9). Catalysed by arylformamidase: afmid (111666746).
Step 3: L-Kynurenine => 3-Hydroxy-L-kynurenine. L-Kynurenine + Oxygen + NADPH + H+ <=> 3-Hydroxy-L-kynurenine + NADP+ + H2O (R01960, EC 1.14.13.9). Catalysed by kynurenine 3-monooxygenase: kmo (111669576).
Step 4: 3-Hydroxy-L-kynurenine => 3-Hydroxyanthranilate. 3-Hydroxy-L-kynurenine + H2O <=> 3-Hydroxyanthranilate + L-Alanine (R02668, EC 3.7.1.3). Catalysed by kynureninase: kynu (111670314).
Step 5: 3-Hydroxyanthranilate => 2-Amino-3-carboxymuconate semialdehyde. 3-Hydroxyanthranilate + Oxygen <=> 2-Amino-3-carboxymuconate semialdehyde (R02665, EC 1.13.11.6). Catalysed by 3-hydroxyanthranilate 3,4-dioxygenase: haao (111669440).
Step 6: 2-Amino-3-carboxymuconate semialdehyde => Quinolinate. Quinolinate + H2O <=> 2-Amino-3-carboxymuconate semialdehyde (R04293). Non-enzymatic.
Step 7: Quinolinate => Nicotinate D-ribonucleotide. Nicotinate D-ribonucleotide + Diphosphate + CO2 <=> Quinolinate + 5-Phospho-alpha-D-ribose 1-diphosphate (R03348, EC 2.4.2.19). Catalysed by nicotinate-nucleotide pyrophosphorylase (carboxylating): qprt (111660399).
Step 8: Nicotinate D-ribonucleotide => Deamino-NAD+. ATP + Nicotinate D-ribonucleotide <=> Diphosphate + Deamino-NAD+ (R03005, EC 2.7.7.1, 2.7.7.18). Catalysed by nicotinamide mononucleotide adenylyltransferase: nmnat2 (111649847), nmnat1 (111670670), nmnat3 (111671097).
Step 9: Deamino-NAD+ => NAD+. ATP + Deamino-NAD+ + L-Glutamine + H2O <=> AMP + Diphosphate + NAD+ + L-Glutamate (R00257, EC 6.3.5.1). Catalysed by NAD+ synthase (glutamine-hydrolysing): nadsyn1 (111669264).

Reaction sequence 3 (genes listed for only part of it):
Step 1: 4-Hydroxybenzoate + all-trans-Polyprenyl diphosphate => 4-Hydroxy-3-polyprenylbenzoate. all-trans-Polyprenyl diphosphate + 4-Hydroxybenzoate <=> 4-Hydroxy-3-polyprenylbenzoate + Diphosphate (R05000, EC 2.5.1.39). Catalysed by 4-hydroxybenzoate polyprenyltransferase: coq2 (111651683).
Step 2: 4-Hydroxy-3-polyprenylbenzoate => 3,4-Dihydroxy-5-polyprenylbenzoate. 4-Hydroxy-3-polyprenylbenzoate + 2 Reduced [2Fe-2S] ferredoxin + Oxygen + 2 H+ <=> 3,4-Dihydroxy-5-polyprenylbenzoate + 2 Oxidized [2Fe-2S] ferredoxin + H2O (R08770, EC 1.14.15.45). Catalysed by 4-hydroxy-3-polyprenylbenzoate 5-hydroxylase / 2-methoxy-6-polyprenylphenol 4-hydroxylase: coq6 (111663169).
Step 3: 3,4-Dihydroxy-5-polyprenylbenzoate => 3-Methoxy-4-hydroxy-5-polyprenylbenzoate. 3,4-Dihydroxy-5-polyprenylbenzoate + S-Adenosyl-L-methionine <=> 3-Methoxy-4-hydroxy-5-polyprenylbenzoate + S-Adenosyl-L-homocysteine (R08771, EC 2.1.1.114). Catalysed by polyprenyldihydroxybenzoate methyltransferase / 3-demethylubiquinol 3-O-methyltransferase: coq3 (111658045).
Step 4: 3-Methoxy-4-hydroxy-5-polyprenylbenzoate => 2-Polyprenyl-6-methoxyphenol. 3-Methoxy-4-hydroxy-5-polyprenylbenzoate <=> 2-Polyprenyl-6-methoxyphenol + CO2 (R08772, EC 4.1.1.130). Catalysed by 4-hydroxy-3-methoxy-5-polyprenylbenzoate decarboxylase: coq4 (111664874).
Step 5: 2-Polyprenyl-6-methoxyphenol => 2-Methoxy-6-all-trans-polyprenyl-1,4-benzoquinol. 2-Polyprenyl-6-methoxyphenol + 2 Reduced [2Fe-2S] ferredoxin + Oxygen + 2 H+ <=> 2-Methoxy-6-all-trans-polyprenyl-1,4-benzoquinol + 2 Oxidized [2Fe-2S] ferredoxin + H2O (R13426, EC 1.14.15.46). Catalysed by 4-hydroxy-3-polyprenylbenzoate 5-hydroxylase / 2-methoxy-6-polyprenylphenol 4-hydroxylase: coq6.
Step 6: 2-Methoxy-6-all-trans-polyprenyl-1,4-benzoquinol => 5-Methoxy-2-methyl-3-(all-trans-polyprenyl)benzene-1,4-diol. S-Adenosyl-L-methionine + 2-Methoxy-6-all-trans-polyprenyl-1,4-benzoquinol <=> S-Adenosyl-L-homocysteine + 5-Methoxy-2-methyl-3-(all-trans-polyprenyl)benzene-1,4-diol (R09737, EC 2.1.1.201). Catalysed by 2-methoxy-6-polyprenyl-1,4-benzoquinol methylase: coq5 (111663098).
Step 7: 5-Methoxy-2-methyl-3-(all-trans-polyprenyl)benzene-1,4-diol => 2-Polyprenyl-3-methyl-6-methoxy-1,4-benzoquinone. Reaction R13456. No gene is listed for this step.
Step 8: 2-Polyprenyl-3-methyl-6-methoxy-1,4-benzoquinone => 2-Polyprenyl-3-methyl-5-hydroxy-6-methoxy-1,4-benzoquinone. 2-Polyprenyl-3-methyl-6-methoxy-1,4-benzoquinone + NADH + Oxygen <=> 2-Polyprenyl-3-methyl-5-hydroxy-6-methoxy-1,4-benzoquinone + NAD+ + H2O (R13408, EC 1.14.13.253). Catalysed by 3-demethoxyubiquinone 3-hydroxylase (NADH): coq7 (111666627).
Step 9: 2-Polyprenyl-3-methyl-5-hydroxy-6-methoxy-1,4-benzoquinone => Ubiquinone. 2-Polyprenyl-3-methyl-5-hydroxy-6-methoxy-1,4-benzoquinone + S-Adenosyl-L-methionine <=> Ubiquinone + S-Adenosyl-L-homocysteine (R08781, EC 2.1.1.64). Catalysed by polyprenyldihydroxybenzoate methyltransferase / 3-demethylubiquinol 3-O-methyltransferase: coq3.

Reaction sequence 4:
Step 1: IMP => N6-(1,2-Dicarboxyethyl)-AMP. GTP + IMP + L-Aspartate <=> GDP + Orthophosphate + N6-(1,2-Dicarboxyethyl)-AMP (R01135, EC 6.3.4.4). Catalysed by adenylosuccinate synthase: adss2 (111645282), adssl (111663979), adss1 (111673251).
Step 2: N6-(1,2-Dicarboxyethyl)-AMP => AMP. N6-(1,2-Dicarboxyethyl)-AMP <=> Fumarate + AMP (R01083, EC 4.3.2.2). Catalysed by adenylosuccinate lyase: adsl (111646315).
Step 3: AMP => ADP. ATP + AMP <=> 2 ADP (R00127, EC 2.7.4.3). Catalysed by adenylate kinase: ak4 (111645335), ak2 (111645616), 111651890, ak5 (111658397), 111661436, ak1 (111664745), ak7b (111667256); adenylate kinase: ak6 (111648011); adenylate/nucleoside-diphosphate kinase: ak9 (111650571), 111653262. Alternatively: Nucleoside triphosphate + AMP <=> NDP + ADP (R00333, EC 2.7.4.10). Catalysed by nucleoside-triphosphate--adenylate kinase: ak3 (111652988).
Step 4: ADP => ATP. ATP + NDP <=> ADP + Nucleoside triphosphate (R00331, EC 2.7.4.6). Catalysed by nucleoside-diphosphate kinase: nme4 (111646771), nme3 (111649100), 111649501, nme6 (111652675), nme7 (111656937), 111661638; adenylate/nucleoside-diphosphate kinase: ak9, 111653262.

Reaction sequence 5:
Step 1: UMP <=> UDP. ATP + UMP <=> ADP + UDP (R00158, EC 2.7.4.14). Catalysed by UMP-CMP kinase: cmpk1 (111661246); UMP-CMP kinase 2, mitochondrial: cmpk2 (111644754).
Step 2: UDP <=> UTP. ATP + UDP <=> ADP + UTP (R00156, EC 2.7.4.6). Catalysed by nucleoside-diphosphate kinase: nme4, nme3, 111649501, nme6, nme7, 111661638; adenylate/nucleoside-diphosphate kinase: ak9, 111653262.
Step 3: UTP => CTP. ATP + UTP + Ammonia <=> ADP + Orthophosphate + CTP (R00571, EC 6.3.4.2). Catalysed by CTP synthase: 111651154, ctps1a (111660066). Alternatively: ATP + UTP + L-Glutamine + H2O <=> ADP + Orthophosphate + CTP + L-Glutamate (R00573, EC 6.3.4.2). Catalysed by CTP synthase: 111651154, ctps1a.
Step 4: CTP <=> CDP. ATP + CDP <=> ADP + CTP (R00570, EC 2.7.4.6). Catalysed by nucleoside-diphosphate kinase: nme4, nme3, 111649501, nme6, nme7, 111661638; adenylate/nucleoside-diphosphate kinase: ak9, 111653262.

Reaction sequence 6:
Step 1: Tetrahydrofolate => 5,10-Methylenetetrahydrofolate. 5,10-Methylenetetrahydrofolate + Glycine + H2O <=> Tetrahydrofolate + L-Serine (R00945, EC 2.1.2.1). Catalysed by glycine hydroxymethyltransferase: shmt1 (111647591), shmt2 (111659805), 111670587.
Step 2: 5,10-Methylenetetrahydrofolate <=> 5,10-Methenyltetrahydrofolate. 5,10-Methylenetetrahydrofolate + NADP+ <=> 5,10-Methenyltetrahydrofolate + NADPH (R01220, EC 1.5.1.5). Catalysed by methylenetetrahydrofolate dehydrogenase (NADP+) / methenyltetrahydrofolate cyclohydrolase / formyltetrahydrofolate synthetase: mthfd1b (111652470). Alternatively: 5,10-Methylenetetrahydrofolate + NAD+ <=> 5,10-Methenyltetrahydrofolate + NADH (R01218, EC 1.5.1.15). Catalysed by methylenetetrahydrofolate dehydrogenase(NAD+) / 5,10-methenyltetrahydrofolate cyclohydrolase: 111654888, mthfd2 (111658241).
Step 3: 5,10-Methenyltetrahydrofolate <=> 10-Formyltetrahydrofolate. 5,10-Methenyltetrahydrofolate + H2O <=> 10-Formyltetrahydrofolate + H+ (R01655, EC 3.5.4.9). Catalysed by methylenetetrahydrofolate dehydrogenase (NADP+) / methenyltetrahydrofolate cyclohydrolase / formyltetrahydrofolate synthetase: mthfd1b; methylenetetrahydrofolate dehydrogenase(NAD+) / 5,10-methenyltetrahydrofolate cyclohydrolase: 111654888, mthfd2.
Step 4: 10-Formyltetrahydrofolate => Tetrahydrofolate. Tetrahydrofolate + Formate + ATP <=> ADP + Orthophosphate + 10-Formyltetrahydrofolate (R00943, EC 6.3.4.3). Catalysed by methylenetetrahydrofolate dehydrogenase (NADP+) / methenyltetrahydrofolate cyclohydrolase / formyltetrahydrofolate synthetase: mthfd1b; monofunctional C1-tetrahydrofolate synthase, mitochondrial: mthfd1l (111655585).

Reaction sequence 7:
Step 1: Pantothenate => D-4'-Phosphopantothenate. ATP + Pantothenate <=> ADP + D-4'-Phosphopantothenate (R03018, EC 2.7.1.33). Catalysed by type II pantothenate kinase: pank1a (111662008), pank2 (111672835).
Step 2: D-4'-Phosphopantothenate => (R)-4'-Phosphopantothenoyl-L-cysteine. ATP + D-4'-Phosphopantothenate + L-Cysteine <=> AMP + Diphosphate + (R)-4'-Phosphopantothenoyl-L-cysteine (R04230, EC 6.3.2.51). Catalysed by phosphopantothenate---cysteine ligase (ATP): ppcs (111658270).
Step 3: (R)-4'-Phosphopantothenoyl-L-cysteine => Pantetheine 4'-phosphate. (R)-4'-Phosphopantothenoyl-L-cysteine <=> Pantetheine 4'-phosphate + CO2 (R03269, EC 4.1.1.36). Catalysed by phosphopantothenoylcysteine decarboxylase: ppcdc (111666950).
Step 4: Pantetheine 4'-phosphate => Dephospho-CoA. ATP + Pantetheine 4'-phosphate <=> Diphosphate + Dephospho-CoA (R03035, EC 2.7.7.3). Catalysed by phosphopantetheine adenylyltransferase / dephospho-CoA kinase: coasy (111657115).
Step 5: Dephospho-CoA => CoA. ATP + Dephospho-CoA <=> ADP + CoA (R00130, EC 2.7.1.24). Catalysed by dephospho-CoA kinase: dcakd (111657134); phosphopantetheine adenylyltransferase / dephospho-CoA kinase: coasy.

Reaction sequence 8:
Step 1: GTP => (8S)-3',8-Cyclo-7,8-dihydroguanosine 5'-triphosphate. GTP + S-Adenosyl-L-methionine + Reduced acceptor <=> (8S)-3',8-Cyclo-7,8-dihydroguanosine 5'-triphosphate + 5'-Deoxyadenosine + L-Methionine + Acceptor (R09394, EC 4.1.99.22). Catalysed by GTP 3',8-cyclase / cyclic pyranopterin monophosphate synthase: mocs1 (111645538).
Step 2: (8S)-3',8-Cyclo-7,8-dihydroguanosine 5'-triphosphate => Precursor Z. (8S)-3',8-Cyclo-7,8-dihydroguanosine 5'-triphosphate + H2O <=> Precursor Z + Diphosphate (R11372, EC 4.6.1.17). Catalysed by GTP 3',8-cyclase / cyclic pyranopterin monophosphate synthase: mocs1.
Step 3: Precursor Z => Molybdopterin. Precursor Z + 2 Thiocarboxy-[sulfur-carrier protein] <=> Molybdopterin + 2 Sulfur-carrier protein (R09395, EC 2.8.1.12). Catalysed by molybdopterin synthase catalytic subunit: 111651595.
Step 4: Molybdopterin => Adenylated molybdopterin. ATP + Molybdopterin <=> Diphosphate + Adenylated molybdopterin (R09726, EC 2.7.7.75). Catalysed by gephyrin: gphna (111645544), gphnb (111661468).
Step 5: Adenylated molybdopterin => Molybdoenzyme molybdenum cofactor. Adenylated molybdopterin + Molybdate <=> Molybdoenzyme molybdenum cofactor + AMP + H2O (R09735, EC 2.10.1.1). Catalysed by gephyrin: gphna, gphnb.

Reaction sequence 9:
Step 1: Octanoyl-[acp] => [Glycine cleavage system H]-N6-octanoyl-L-lysine. Octanoyl-[acp] + Glycine cleavage system H <=> [Glycine cleavage system H]-N6-octanoyl-L-lysine + Acyl-carrier protein (R12428, EC 2.3.1.181). Catalysed by lipoyl(octanoyl) transferase 2: lipt2 (111663345).
Step 2: [Glycine cleavage system H]-N6-octanoyl-L-lysine => Dihydrolipoylprotein. [Glycine cleavage system H]-N6-octanoyl-L-lysine + [Fe-S] cluster scaffold protein carrying a [4Fe-4S]2+ cluster + 2 S-Adenosyl-L-methionine + 2 Reduced [2Fe-2S] ferredoxin + 8 H+ <=> Dihydrolipoylprotein + [Fe-S] cluster scaffold protein + 2 Hydrogen sulfide + 4 Fe2+ + 2 L-Methionine + 2 5'-Deoxyadenosine + 2 Oxidized [2Fe-2S] ferredoxin (R12424, EC 2.8.1.8). Catalysed by lipoyl synthase: lias (111664070).
Step 3: Dihydrolipoylprotein => Enzyme N6-(dihydrolipoyl)lysine. Dihydrolipoylprotein + Lipoyl-carrier protein E2 <=> Glycine cleavage system H + Enzyme N6-(dihydrolipoyl)lysine (R12432, EC 2.3.1.204). Catalysed by lipoyltransferase 1: lipt1 (111646844).

Reaction sequence 10:
Step 1: L-Glutamate => gamma-L-Glutamyl-L-cysteine. ATP + L-Glutamate + L-Cysteine <=> ADP + Orthophosphate + gamma-L-Glutamyl-L-cysteine (R00894, EC 6.3.2.2). Catalysed by glutamate---cysteine ligase catalytic subunit: gclc (111656690); glutamate---cysteine ligase regulatory subunit: gclm (111654262).
Step 2: gamma-L-Glutamyl-L-cysteine => Glutathione. ATP + gamma-L-Glutamyl-L-cysteine + Glycine <=> ADP + Orthophosphate + Glutathione (R00497, EC 6.3.2.3). Catalysed by glutathione synthase: 111653220, gss (111653229).

Reaction sequence 11 (genes listed for only part of it):
Step 1: D-Glucose 1-phosphate => UDP-glucose. UTP + D-Glucose 1-phosphate <=> Diphosphate + UDP-glucose (R00289, EC 2.7.7.9). Catalysed by UTP--glucose-1-phosphate uridylyltransferase: 111658340, ugp2b (111662018).
Step 2: UDP-glucose => UDP-glucuronate. UDP-glucose + H2O + 2 NAD+ <=> UDP-glucuronate + 2 NADH + 2 H+ (R00286, EC 1.1.1.22). Catalysed by UDPglucose 6-dehydrogenase: ugdh (111664069).
Step 3: UDP-glucuronate => beta-D-Glucuronoside. UDP-glucuronate + ROH <=> UDP + beta-D-Glucuronoside (R01383, EC 2.4.1.17). Catalysed by glucuronosyltransferase: 111659156, 111662631, 111662686, 111663095, 111666533, 111668760.
Step 4: beta-D-Glucuronoside => D-Glucuronate. H2O + beta-D-Glucuronoside <=> D-Glucuronate + Alcohol (R01478, EC 3.2.1.31). Catalysed by beta-glucuronidase: gusb (111663853).
Step 5: D-Glucuronate => L-Gulonate. L-Gulonate + NADP+ <=> D-Glucuronate + NADPH + H+ (R01481, EC 1.1.1.2). Catalysed by alcohol dehydrogenase (NADP+): akr1a1a (111660303), akr1a1b (111671969).
Step 6: L-Gulonate => L-Gulono-1,4-lactone. L-Gulono-1,4-lactone + H2O <=> L-Gulonate (R02933, EC 3.1.1.17). Catalysed by gluconolactonase: rgn (111669701).
Step 7: L-Gulono-1,4-lactone => Ascorbate. Reaction R03184 then R00647 or R10053. No gene is listed for this step.

Reaction sequence 12:
Step 1: L-Glutamine => Carbamoyl phosphate. 2 ATP + L-Glutamine + HCO3- + H2O <=> 2 ADP + Orthophosphate + L-Glutamate + Carbamoyl phosphate (R00575, EC 6.3.5.5). Catalysed by carbamoyl-phosphate synthase / aspartate carbamoyltransferase / dihydroorotase: cad (111672610).
Step 2: Carbamoyl phosphate => N-Carbamoyl-L-aspartate. Carbamoyl phosphate + L-Aspartate <=> Orthophosphate + N-Carbamoyl-L-aspartate (R01397, EC 2.1.3.2). Catalysed by carbamoyl-phosphate synthase / aspartate carbamoyltransferase / dihydroorotase: cad.
Step 3: N-Carbamoyl-L-aspartate => (S)-Dihydroorotate. (S)-Dihydroorotate + H2O <=> N-Carbamoyl-L-aspartate (R01993, EC 3.5.2.3). Catalysed by carbamoyl-phosphate synthase / aspartate carbamoyltransferase / dihydroorotase: cad.
Step 4: (S)-Dihydroorotate => Orotate. (S)-Dihydroorotate + Quinone <=> Orotate + Hydroquinone (R01868, EC 1.3.5.2). Catalysed by dihydroorotate dehydrogenase: dhodh (111668348).
Step 5: Orotate + 5-Phospho-alpha-D-ribose 1-diphosphate => Orotidine 5'-phosphate. Orotidine 5'-phosphate + Diphosphate <=> Orotate + 5-Phospho-alpha-D-ribose 1-diphosphate (R01870, EC 2.4.2.10). Catalysed by uridine monophosphate synthetase: 111668756, 111668759.
Step 6: Orotidine 5'-phosphate => UMP. Orotidine 5'-phosphate <=> UMP + CO2 (R00965, EC 4.1.1.23). Catalysed by uridine monophosphate synthetase: 111668756, 111668759.

Reaction sequence 13 (genes listed for only part of it):
Step 1: L-Glutamyl-tRNA(Glu) => (S)-4-Amino-5-oxopentanoate. Reaction R04109. No gene is listed for this step.
Step 2: (S)-4-Amino-5-oxopentanoate => 5-Aminolevulinate. Reaction R02272. No gene is listed for this step.
Step 3: 5-Aminolevulinate => Porphobilinogen. Reaction R00036 (alad), as in step 2 of reaction sequence 1.
Step 4: Porphobilinogen => Hydroxymethylbilane. Reaction R00084 (hmbs), as in step 3 of reaction sequence 1.
Step 5: Hydroxymethylbilane => Uroporphyrinogen III. Reaction R03165 (uros, 111667826), as in step 4 of reaction sequence 1.
Step 6: Uroporphyrinogen III => Coproporphyrinogen III. Reaction R03197 (urod), as in step 5 of reaction sequence 1.
Step 7: Coproporphyrinogen III => Coproporphyrin III. Coproporphyrinogen III + 3 Oxygen <=> Coproporphyrin III + 3 Hydrogen peroxide (R04178, EC 1.3.3.15). Catalysed by protoporphyrinogen/coproporphyrinogen III oxidase: ppox.
Step 8: Coproporphyrin III => Fe-coproporphyrin III. Fe-coproporphyrin III + 2 H+ <=> Coproporphyrin III + Fe2+ (R11329, EC 4.99.1.9). Catalysed by protoporphyrin/coproporphyrin ferrochelatase: fech.
Step 9: Fe-coproporphyrin III => Heme. Reaction R11522. No gene is listed for this step.

Reaction sequence 14 (genes listed for only part of it):
Step 1: L-Aspartate => Iminoaspartate. L-Aspartate + NAD+ <=> Iminoaspartate + NADH + H+ (R07410, EC 1.4.1.21). Catalysed by aspartate dehydrogenase: aspdh (111649093). Alternatively: L-Aspartate + NADP+ <=> Iminoaspartate + NADPH + H+ (R07407, EC 1.4.1.21). Catalysed by aspartate dehydrogenase: aspdh.
Step 2: Iminoaspartate => Quinolinate. Reaction R04292. No gene is listed for this step.
Step 3: Quinolinate => Nicotinate D-ribonucleotide. Reaction R03348 (qprt), as in step 7 of reaction sequence 2.
Step 4: Nicotinate D-ribonucleotide => Deamino-NAD+. Reaction R03005 (nmnat2, nmnat1, nmnat3), as in step 8 of reaction sequence 2.
Step 5: Deamino-NAD+ => NAD+. Reaction R00257 (nadsyn1), as in step 9 of reaction sequence 2.

Reaction sequence 15:
Step 1: Octanoyl-[acp] => [Lipoyl-carrier protein E2]-N6-octanoyl-L-lysine. Octanoyl-[acp] + Lipoyl-carrier protein E2 <=> [Lipoyl-carrier protein E2]-N6-octanoyl-L-lysine + Acyl-carrier protein (R12427, EC 2.3.1.181). Catalysed by lipoyltransferase 1: lipt1.
Step 2: [Lipoyl-carrier protein E2]-N6-octanoyl-L-lysine => Enzyme N6-(dihydrolipoyl)lysine. [Lipoyl-carrier protein E2]-N6-octanoyl-L-lysine + [Fe-S] cluster scaffold protein carrying a [4Fe-4S]2+ cluster + 2 S-Adenosyl-L-methionine + 2 Reduced [2Fe-2S] ferredoxin + 8 H+ <=> Enzyme N6-(dihydrolipoyl)lysine + [Fe-S] cluster scaffold protein + 2 Hydrogen sulfide + 4 Fe2+ + 2 L-Methionine + 2 5'-Deoxyadenosine + 2 Oxidized [2Fe-2S] ferredoxin (R12423, EC 2.8.1.8). Catalysed by lipoyl synthase: lias.
Step 3: From the substrate of step 1: Octanoyl-[acp] => [Glycine cleavage system H]-N6-octanoyl-L-lysine. Reaction R12428 (lipt2), as in step 1 of reaction sequence 9.
Step 4: [Glycine cleavage system H]-N6-octanoyl-L-lysine => Dihydrolipoylprotein. Reaction R12424 (lias), as in step 2 of reaction sequence 9.

Further reactions:
L-Glutamate => L-Glutamyl-tRNA(Glu). tRNA(Glu) + L-Glutamate + ATP <=> L-Glutamyl-tRNA(Glu) + Diphosphate + AMP (R05578, EC 6.1.1.17). Catalysed by glutamyl-tRNA synthetase: ears2 (111655540); bifunctional glutamyl/prolyl-tRNA synthetase: eprs1 (111672319).
Malonyl-[acp] methyl ester => 3-Ketoglutaryl-[acp] methyl ester. Malonyl-[acp] methyl ester + Malonyl-[acyl-carrier protein] <=> 3-Ketoglutaryl-[acp] methyl ester + CO2 + Acyl-carrier protein (R10115, EC 2.3.1.179). Catalysed by 3-oxoacyl-[acyl-carrier-protein] synthase II: oxsm (111669196).
Glutaryl-[acp] methyl ester => 3-Ketopimeloyl-[acp] methyl ester. Glutaryl-[acp] methyl ester + Malonyl-[acyl-carrier protein] <=> 3-Ketopimeloyl-[acp] methyl ester + CO2 + Acyl-carrier protein (R10119, EC 2.3.1.179). Catalysed by 3-oxoacyl-[acyl-carrier-protein] synthase II: oxsm.
Riboflavin => FMN. ATP + Riboflavin <=> ADP + FMN (R00549, EC 2.7.1.26). Catalysed by riboflavin kinase: rfk (111652912).
FMN => FAD. ATP + FMN <=> Diphosphate + FAD (R00161, EC 2.7.7.2). Catalysed by FAD synthetase: flad1 (111656974).
5-Methoxy-2-methyl-3-(all-trans-polyprenyl)benzene-1,4-diol => 3-Demethylubiquinol. 5-Methoxy-2-methyl-3-(all-trans-polyprenyl)benzene-1,4-diol + Reduced acceptor + Oxygen <=> 3-Demethylubiquinol + Acceptor + H2O (R12067, EC 1.14.99.60). Catalysed by 3-demethoxyubiquinol 3-hydroxylase: coq7.
Cob(II)yrinate a,c diamide => Adenosyl cobyrinate a,c diamide. 2 ATP + 2 Cob(II)yrinate a,c diamide + [Reduced NADPH---hemoprotein reductase] <=> 2 Triphosphate + 2 Adenosyl cobyrinate a,c diamide + [Oxidized NADPH---hemoprotein reductase] (R12184, EC 2.5.1.17). Catalysed by cob(I)alamin adenosyltransferase: mmab (111660293).
D-Fructose 6-phosphate => D-Mannose 6-phosphate. D-Mannose 6-phosphate <=> D-Fructose 6-phosphate (R00772, EC 5.3.1.8). Catalysed by mannose-6-phosphate isomerase: mpi (111650446).
D-Mannose 6-phosphate <=> D-Mannose 1-phosphate (R01818, EC 5.4.2.8). Catalysed by phosphomannomutase: pmm2 (111673590), pmm1 (111673738).
D-Mannose 1-phosphate => GDP-mannose. GTP + D-Mannose 1-phosphate <=> Diphosphate + GDP-mannose (R00885, EC 2.7.7.13). Catalysed by mannose-1-phosphate guanylyltransferase: gmppb (111668252), gmppaa (111668775).
Dihydropteroate => Dihydrofolate. ATP + Dihydropteroate + L-Glutamate <=> ADP + Orthophosphate + Dihydrofolate (R02237, EC 6.3.2.17). Catalysed by folylpolyglutamate synthase: fpgs (111648121).
Dihydrofolate <=> Tetrahydrofolate. Tetrahydrofolate + NAD+ <=> Dihydrofolate + NADH + H+ (R00936, EC 1.5.1.3). Catalysed by dihydrofolate reductase: dhfr (111647917), 111661787.
Dihydrofolate <=> Tetrahydrofolate. Tetrahydrofolate + NADP+ <=> Dihydrofolate + NADPH + H+ (R00939, EC 1.5.1.3). Catalysed by dihydrofolate reductase: dhfr, 111661787.
2-Oxo-3-hydroxy-4-phosphobutanoate <=> O-Phospho-4-hydroxy-L-threonine. O-Phospho-4-hydroxy-L-threonine + 2-Oxoglutarate <=> 2-Oxo-3-hydroxy-4-phosphobutanoate + L-Glutamate (R05085, EC 2.6.1.52). Catalysed by phosphoserine aminotransferase: psat1 (111644612).
Pyridoxine phosphate => Pyridoxal phosphate. Pyridoxine phosphate + Oxygen <=> Hydrogen peroxide + Pyridoxal phosphate (R00278, EC 1.4.3.5). Catalysed by pyridoxamine 5'-phosphate oxidase: pnpo (111655394), 111666452.
Thiamin monophosphate => Thiamine. Thiamin monophosphate + H2O <=> Thiamine + Orthophosphate (R02135, EC 3.1.3.1). Catalysed by alkaline phosphatase: alpi.1 (111652426), 111652433, alpl (111660688), alp3 (111671306).
Thiamine => Thiamin diphosphate. ATP + Thiamine <=> AMP + Thiamin diphosphate (R00619, EC 2.7.6.2). Catalysed by thiamine pyrophosphokinase: tpk1 (111662919).
L-Valine <=> 3-Methyl-2-oxobutanoic acid. L-Valine + 2-Oxoglutarate <=> 3-Methyl-2-oxobutanoic acid + L-Glutamate (R01214, EC 2.6.1.42). Catalysed by branched-chain amino acid aminotransferase: bcat2 (111660516), 111663219, bcat1 (111667318).
3-Aminopropanal => beta-Alanine. 3-Aminopropanal + NAD+ + H2O <=> beta-Alanine + NADH + H+ (R00904, EC 1.2.1.3). Catalysed by aldehyde dehydrogenase (NAD+): aldh3a2b (111647480), aldh16a1 (111662488), aldh2 (111664168), 111665465, 111665468.
7,8-Dihydroneopterin 3'-triphosphate => 7,8-Dihydroneopterin. 7,8-Dihydroneopterin 3'-triphosphate + 3 H2O <=> 7,8-Dihydroneopterin + 3 Orthophosphate (R04620, EC 3.1.3.1). Catalysed by alkaline phosphatase: alpi.1, 111652433, alpl, alp3.
Phylloquinol => Vitamin K1 epoxide. Gla protein + Vitamin K1 epoxide + H2O <=> Gla protein precursor + Phylloquinol + CO2 + Oxygen (R05144, EC 4.1.1.90). Catalysed by vitamin K-dependent gamma-carboxylase: ggcx (111668085).
Vitamin K1 epoxide => Phylloquinone. Phylloquinone + Oxidized dithiothreitol + H2O <=> Vitamin K1 epoxide + Dithiothreitol (R03511, EC 1.17.4.4). Catalysed by vitamin-K-epoxide reductase (warfarin-sensitive): vkorc1 (111658706), vkorc1l1 (111663852).
Phylloquinone => Phylloquinol. Phylloquinone + NADH + H+ <=> Phylloquinol + NAD+ (R03816, EC 1.6.5.2). Catalysed by NAD(P)H dehydrogenase (quinone): nqo1 (111656617), 111662186.
Heme => Heme O. Heme + H2O + trans,trans-Farnesyl diphosphate <=> Heme O + Diphosphate (R07411, EC 2.5.1.141). Catalysed by heme o synthase: cox10 (111656154).
Heme O => Heme A. Heme O + H2O + 2 Acceptor <=> Heme A + 2 Reduced acceptor (R07412, EC 1.17.99.9). Catalysed by heme a synthase: cox15 (111657296).
GTP => 7,8-Dihydroneopterin 3'-triphosphate. GTP + H2O <=> 7,8-Dihydroneopterin 3'-triphosphate + Formate (R00424, EC 3.5.4.16). Catalysed by GTP cyclohydrolase IA: gch1 (111654705), gch2 (111655215).
7,8-Dihydroneopterin 3'-triphosphate => 6-Pyruvoyltetrahydropterin. 7,8-Dihydroneopterin 3'-triphosphate <=> 6-Pyruvoyltetrahydropterin + Triphosphate (R04286, EC 4.2.3.12). Catalysed by 6-pyruvoyltetrahydropterin/6-carboxytetrahydropterin synthase: pts (111650306), 111652555.
6-Pyruvoyltetrahydropterin => Tetrahydrobiopterin. Tetrahydrobiopterin + 2 NADP+ <=> 6-Pyruvoyltetrahydropterin + 2 NADPH + 2 H+ (R08208, EC 1.1.1.153). Catalysed by sepiapterin reductase: sprb (111645140), spr (111648063).
Menaquinol => 2,3-Epoxymenaquinone. 2,3-Epoxymenaquinone + Gla protein + H2O <=> Menaquinol + Gla protein precursor + CO2 + Oxygen (R09991, EC 4.1.1.90). Catalysed by vitamin K-dependent gamma-carboxylase: ggcx.
2,3-Epoxymenaquinone => Menaquinone. 2,3-Epoxymenaquinone + Dithiothreitol <=> Menaquinone + Oxidized dithiothreitol + H2O (R09992, EC 1.17.4.4). Catalysed by vitamin-K-epoxide reductase (warfarin-sensitive): vkorc1, vkorc1l1.
Menaquinone => Menaquinol. Menaquinone + H+ + NADH <=> Menaquinol + NAD+ (R02964, EC 1.6.5.2). Catalysed by NAD(P)H dehydrogenase (quinone): nqo1, 111662186.
NAD+ => NADP+. ATP + NAD+ <=> ADP + NADP+ (R00104, EC 2.7.1.23). Catalysed by NAD+ kinase: nadk2 (111648133), nadka (111656196), nadkb (111669118).
Dihydrofolate <=> Folate. Dihydrofolate + NAD+ <=> Folate + NADH + H+ (R02235, EC 1.5.1.3). Catalysed by dihydrofolate reductase: dhfr, 111661787.
Folate => Tetrahydrofolate. Tetrahydrofolate + 2 NAD+ <=> Folate + 2 NADH + 2 H+ (R00937, EC 1.5.1.3). Catalysed by dihydrofolate reductase: dhfr, 111661787.
Tetrahydrofolate <=> THF-L-glutamate. ATP + Tetrahydrofolate + L-Glutamate <=> ADP + Orthophosphate + THF-L-glutamate (R00942, EC 6.3.2.17). Catalysed by folylpolyglutamate synthase: fpgs.
Folate => Tetrahydrofolate. Tetrahydrofolate + 2 NADP+ <=> Folate + 2 NADPH + 2 H+ (R00940, EC 1.5.1.3). Catalysed by dihydrofolate reductase: dhfr, 111661787.
Dihydrofolate <=> Folate. Dihydrofolate + NADP+ <=> Folate + NADPH + H+ (R02236, EC 1.5.1.3). Catalysed by dihydrofolate reductase: dhfr, 111661787.
Enzyme N6-(dihydrolipoyl)lysine <=> Enzyme N6-(lipoyl)lysine. Enzyme N6-(dihydrolipoyl)lysine + NAD+ <=> Enzyme N6-(lipoyl)lysine + NADH + H+ (R07618, EC 1.8.1.4). Catalysed by dihydrolipoyl dehydrogenase: dld (111650494).
beta-Carotene => Retinal. beta-Carotene + Oxygen <=> 2 Retinal (R00032, EC 1.13.11.63). Catalysed by beta-carotene 15,15'-dioxygenase: bco1l (111646867), bco1 (111662996).
Pyridoxal <=> Pyridoxal phosphate. Pyridoxal phosphate + H2O <=> Pyridoxal + Orthophosphate (R00173, EC 3.1.3.74). Catalysed by pyridoxal phosphatase: pdxp (111651685); pyridoxal phosphate phosphatase PHOSPHO2: phospho2 (111672261).
Pyridoxal <=> Pyridoxal phosphate. ATP + Pyridoxal <=> ADP + Pyridoxal phosphate (R00174, EC 2.7.1.35). Catalysed by pyridoxine kinase: 111645432, 111652383.
L-Methionine => S-Adenosyl-L-methionine. Orthophosphate + Diphosphate + S-Adenosyl-L-methionine <=> ATP + L-Methionine + H2O (R00177, EC 2.5.1.6). Catalysed by S-adenosylmethionine synthetase: mat1a (111654649), mat2aa (111655199), 111655387, mat2ab (111658221), mat2al (111666777), mat2b (111671140).
Nicotinate => Nicotinate D-ribonucleotide. Nicotinate D-ribonucleotide + Diphosphate + ADP + Orthophosphate <=> Nicotinate + 5-Phospho-alpha-D-ribose 1-diphosphate + ATP + H2O + H+ (R01724, EC 6.3.4.21). Catalysed by nicotinate phosphoribosyltransferase: naprt (111671649).
Cob(I)alamin => Cobamide coenzyme. ATP + Cob(I)alamin <=> Triphosphate + Cobamide coenzyme (R01492, EC 2.5.1.17). Catalysed by cob(I)alamin adenosyltransferase: mmab.
Pyridoxine <=> Pyridoxine phosphate. ATP + Pyridoxine <=> ADP + Pyridoxine phosphate (R01909, EC 2.7.1.35). Catalysed by pyridoxine kinase: 111645432, 111652383.
Pyridoxine <=> Pyridoxine phosphate. Pyridoxine + Orthophosphate <=> Pyridoxine phosphate + H2O (R01911, EC 3.1.3.74). Catalysed by pyridoxal phosphatase: pdxp; pyridoxal phosphate phosphatase PHOSPHO2: phospho2.
Retinol <=> Retinal. Retinol + NAD+ <=> Retinal + NADH + H+ (R02124, EC 1.1.1.105). Catalysed by all-trans-retinol dehydrogenase (NAD+): sdr16c5a (111648402).
3-(4-Hydroxyphenyl)pyruvate => Homogentisate. 3-(4-Hydroxyphenyl)pyruvate + Oxygen <=> Homogentisate + CO2 (R02521, EC 1.13.11.27). Catalysed by 4-hydroxyphenylpyruvate dioxygenase: hpdb (111644885), hpda (111663829).
L-Cysteine => [Enzyme]-S-sulfanylcysteine. [Enzyme]-cysteine + L-Cysteine <=> [Enzyme]-S-sulfanylcysteine + L-Alanine (R07460, EC 2.8.1.7). Catalysed by cysteine desulfurase: nfs1 (111662331).
Retinol <=> Retinal. Retinol + NADP+ <=> Retinal + NADPH + H+ (R08379, EC 1.1.1.300). Catalysed by short-chain dehydrogenase/reductase 3: dhrs3b (111660657); retinol dehydrogenase 12: crdhl (111644708), rdh12 (111646781), 111659164, 111662928, 111662929, 111666917, rdh12l (111673644); retinol dehydrogenase 13: rdh13 (111658697).
7,8-Dihydrobiopterin => Tetrahydrobiopterin. Tetrahydrobiopterin + NADP+ <=> 7,8-Dihydrobiopterin + NADPH + H+ (R11765, EC 1.5.1.3). Catalysed by dihydrofolate reductase: dhfr, 111661787.
THF-polyglutamate <=> THF-polyglutamate. ATP + THF-polyglutamate(n) + L-Glutamate <=> ADP + Orthophosphate + THF-polyglutamate(n+1) (R04241, EC 6.3.2.17). Catalysed by folylpolyglutamate synthase: fpgs.
THF-polyglutamate => Tetrahydrofolate. THF-polyglutamate + (n-1) H2O <=> Tetrahydrofolate + (n-1) L-Glutamate (R04242, EC 3.4.19.9). Catalysed by gamma-glutamyl hydrolase: gghl (111645170), ggh (111645769), 111649717, 111668504.

Name of this pathway: Biosynthesis of cofactors - Seriola lalandi dorsalis (Yellowtail amberjack)
KEGG pathway slal01240
Class: Pathway map

Modules complete in this genome:
Ubiquinone biosynthesis, eukaryotes, 4-hydroxybenzoate + polyprenyl-PP => ubiquinone (M00128)
Adenine ribonucleotide biosynthesis, IMP => ADP,ATP (M00049)
Pyrimidine ribonucleotide biosynthesis, UMP => UDP/UTP,CDP/CTP (M00052)
C1-unit interconversion, eukaryotes (M00141)
Glutathione biosynthesis, glutamate => glutathione (M00118)
Coenzyme A biosynthesis, pantothenate => CoA (M00120)
Heme biosynthesis, animals and fungi, glycine => heme (M00868)
Tetrahydrobiopterin biosynthesis, GTP => BH4 (M00842)
Lipoic acid biosynthesis, eukaryotes, octanoyl-ACP => dihydrolipoyl-H (M00882)
Lipoic acid biosynthesis, animals and bacteria, octanoyl-ACP => dihydrolipoyl-H => dihydrolipoyl-E2 (M00883)
Molybdenum cofactor biosynthesis, GTP => molybdenum cofactor (M00880)
NAD biosynthesis, tryptophan => quinolinate => NAD (M00912)
